Cardiolipin Biosynthesis CL(14:1(9Z)/18:0/18:1(9Z)/20:0) (SMP0097393, PW098416)

Organism: Drosophila melanogaster
Category: Metabolic

Summary:
Cardiolipin (CL) is an important component of the inner mitochondrial membrane where it constitutes about 20% of the total lipid composition. It is essential for the optimal function of numerous enzymes that are involved in mitochondrial energy metabolism (Wikipedia). Cardiolipin biosynthesis occurs mainly in the mitochondria, but there also exists an alternative synthesis route for CDP-diacylglycerol that takes place in the endoplasmic reticulum. This second route may supplement this pathway. All membrane-localized enzymes are coloured dark green in the image. First, dihydroxyacetone phosphate (or glycerone phosphate) from glycolysis is used by the cytosolic enzyme glycerol-3-phosphate dehydrogenase [NAD(+)] to synthesize sn-glycerol 3-phosphate. Second, the mitochondrial outer membrane enzyme glycerol-3-phosphate acyltransferase esterifies an acyl-group to the sn-1 position of sn-glycerol 3-phosphate to form 1-acyl-sn-glycerol 3-phosphate (lysophosphatidic acid or LPA). Third, the enzyme 1-acyl-sn-glycerol-3-phosphate acyltransferase converts LPA into phosphatidic acid (PA or 1,2-diacyl-sn-glycerol 3-phosphate) by esterifying an acyl-group to the sn-2 position of the glycerol backbone. PA is then transferred to the inner mitochondrial membrane to continue cardiolipin synthesis. Fourth, magnesium-dependent phosphatidate cytidylyltransferase catalyzes the conversion of PA into CDP-diacylglycerol. Fifth, CDP-diacylglycerol--glycerol-3-phosphate 3-phosphatidyltransferase synthesizes phosphatidylglycerophosphate (PGP). Sixth, phosphatidylglycerophosphatase and protein-tyrosine phosphatase dephosphorylates PGP to form phosphatidylglycerol (PG). Last, cardiolipin synthase catalyzes the synthesis of cardiolipin by transferring a phosphatidyl group from a second CDP-diacylglycerol to PG. It requires a divalent metal cation cofactor.

Reactions and transport:
1. NADH + Dihydroxyacetone phosphate + Hydrogen Ion => NAD + Glycerol 3-phosphate; catalysed by Glycerol-3-phosphate dehydrogenase [NAD(+)], cytoplasmic (Gpdh)
2. Myristoleoyl-CoA + Glycerol 3-phosphate => Coenzyme A + LPA(14:1(9Z)/0:0); catalysed by BcDNA.GH07066 (mino)
3. Stearoyl-CoA + LPA(14:1(9Z)/0:0) => Coenzyme A + PA(14:1(9Z)/18:0); catalysed by 1-acyl-sn-glycerol-3-phosphate acyltransferase (Agpat1)
4. Transport: PA(14:1(9Z)/18:0) [Mitochondrial Outer Membrane] => PA(14:1(9Z)/18:0) [Mitochondrial Inner Membrane]
5. Cytidine triphosphate + PA(14:1(9Z)/18:0) => CDP-DG(14:1(9Z)/18:0) + Pyrophosphate; catalysed by Phosphatidate cytidylyltransferase (CdsA-RA); EC 2.7.7.41
6. CDP-DG(14:1(9Z)/18:0) + Glycerol 3-phosphate => Cytidine monophosphate + PGP(14:1(9Z)/18:0); catalysed by CDP-diacylglycerol--glycerol-3-phosphate 3-phosphatidyltransferase (PL D); EC 2.7.8.5
7. PGP(14:1(9Z)/18:0) + Water => PG(14:1(9Z)/18:0) + Phosphate; catalysed by Phosphatidylglycerophosphatase and protein-tyrosine phosphatase 1 (PTPMT1)
8. PG(14:1(9Z)/18:0) + CDP-DG(18:1(9Z)/20:0) => Cytidine monophosphate + CL(14:1(9Z)/18:0/18:1(9Z)/20:0); catalysed by Probable cardiolipin synthase (CMP-forming) (CLS)

Linked pathways:
Glycolysis via Dihydroxyacetone phosphate

Proteins:
Phosphatidate cytidylyltransferase (CdsA-RA, B6IDT4); BcDNA.GH07066 (mino, Q9Y137); 1-acyl-sn-glycerol-3-phosphate acyltransferase (Agpat1, Q9VYJ4); Glycerol-3-phosphate dehydrogenase [NAD(+)], cytoplasmic (Gpdh, Q9VML0); CDP-diacylglycerol--glycerol-3-phosphate 3-phosphatidyltransferase (PL D, Q9VE36); Phosphatidylglycerophosphatase and protein-tyrosine phosphatase 1 (PTPMT1, Q9VCI6); Probable cardiolipin synthase (CMP-forming) (CLS, Q9VBN4)

Metabolites:
CDP-DG(14:1(9Z)/18:0); CDP-DG(18:1(9Z)/20:0); CL(14:1(9Z)/18:0/18:1(9Z)/20:0); Coenzyme A; Cytidine monophosphate; Cytidine triphosphate; Dihydroxyacetone phosphate; Glycerol 3-phosphate; Hydrogen Ion; LPA(14:1(9Z)/0:0); Myristoleoyl-CoA; NAD; NADH; PA(14:1(9Z)/18:0); PG(14:1(9Z)/18:0); PGP(14:1(9Z)/18:0); Phosphate; Pyrophosphate; Stearoyl-CoA; Water